AGORA2 Campylobacter jejuni subsp jejuni H22082: Galactose metabolism
Organism: Campylobacter jejuni subsp jejuni H22082
3 reactions and 10 genes.

- 2-Dehydro-3-deoxy-D-galactonate 6-phosphate <=> Glyceraldehyde 3-phosphate + Pyruvate in the cytosol. 2-dehydro-3-deoxy-6-phosphogalactonate aldolase (EC 4.1.2.21), encoded by WP_002873836.1 or WP_002854273.1 or WP_002779270.1 or CJJH22082_RS0100405.
- D-Glucose 1-phosphate + H+ + UTP <=> Diphosphate + UDPglucose in the cytosol. UTP-Glucose-1-Phosphate Uridylyltransferase (EC 2.7.7.9), encoded by CJJH22082_RS0104870 or WP_002851421.1.
- UDPglucose <=> UDP-D-galactose(2-) in the cytosol. UDPglucose 4-Epimerase (EC 5.1.3.2), encoded by CJJH22082_RS0108605 or WP_002871716.1 or CJJH22082_RS0102520 or CJJH22082_RS0106510.

Genes: WP_002873836.1, WP_002854273.1, WP_002779270.1, CJJH22082_RS0100405, CJJH22082_RS0104870, WP_002851421.1, CJJH22082_RS0108605, WP_002871716.1, CJJH22082_RS0102520, CJJH22082_RS0106510